iCN718 strain model 1413216.3: Aminosugars metabolism
Organism: Acinetobacter baumannii strain 1413216.3
9 reactions and 7 genes.

reaction | equation | compartment | EC | gene rule | PMID
GF6PTA: Glutamine-fructose-6-phosphate transaminase | D-Fructose 6-phosphate + L-Glutamine → D-Glucosamine 6-phosphate + L-Glutamate | cytosol | 2.6.1.16 | ABAYE0089 | -
PGAMT: Phosphoglucosamine mutase | D-Glucosamine 1-phosphate ⇌ D-Glucosamine 6-phosphate | cytosol | 5.4.2.10 | ABAYE0167 | -
G1PACT: Glucosamine-1-phosphate N-acetyltransferase | Acetyl-CoA + D-Glucosamine 1-phosphate → N-Acetyl-D-glucosamine 1-phosphate + CoA + H+ | cytosol | 2.3.1.157, 2.3.1.4 | ABAYE0090 | -
UAGDP: UDP-N-acetylglucosamine diphosphorylase | N-Acetyl-D-glucosamine 1-phosphate + H+ + UTP C9H11N2O15P3 ⇌ Diphosphate + UDP-N-acetyl-D-glucosamine | cytosol | 2.7.7.23 | ABAYE0090 | -
UAG2EMA: UDP-N-acetyl-D-glucosamine 2-epimerase (Hydrolysis) | H2O + UDP-N-acetyl-D-glucosamine ⇌ N-Acetyl-D-mannosamine + H+ + UDP C9H11N2O12P2 | cytosol | 3.2.1.183, 5.1.3.14, 5.1.3.7 | ABAYE0969 | -
UAG2E: UDP-N-acetylglucosamine 2-epimerase | UDP-N-acetyl-D-glucosamine ⇌ UDP-N-acetyl-D-mannosamine | cytosol | 5.1.3.14 | ABAYE0969 | -
UAGCVT: UDP-N-acetylglucosamine 1-carboxyvinyltransferase | Phosphoenolpyruvate + UDP-N-acetyl-D-glucosamine → Phosphate + UDP-N-acetyl-3-O-(1-carboxyvinyl)-D-glucosamine | cytosol | 2.5.1.7 | ABAYE3133 | -
UAPGR: UDP-N-acetylenolpyruvoylglucosamine reductase | H+ + NADPH + UDP-N-acetyl-3-O-(1-carboxyvinyl)-D-glucosamine → NADP+ + UDP-N-acetylmuramate | cytosol | 1.3.1.98 | ABAYE1526 | -
AHEXASE3: Beta-N-acetylhexosaminidase, cytosol | N,N'-diacetylchitobiose + H2O → 2 N-Acetyl-D-glucosamine | cytosol | 3.2.1.52 | ABAYE3272 | -